# Carbon metabolism - Oscillibacter hominis
KEGG pathway ohi01200
Organism: Oscillibacter hominis (Prokaryotes > Bacteria > Clostridia > Oscillibacter)
Derived from the reference map by orthology, which does not show that the pathway is active here.
Only part of this genome's gene assignments is listed here.
Class: Pathway map

Pyruvate oxidation, pyruvate => acetyl-CoA (module M00307, complete in this genome)
1. Pyruvate + Thiamin diphosphate => 2-(alpha-Hydroxyethyl)thiamine diphosphate. Reaction R00014.
2. 2-(alpha-Hydroxyethyl)thiamine diphosphate + Enzyme N6-(lipoyl)lysine => [Dihydrolipoyllysine-residue acetyltransferase] S-acetyldihydrolipoyllysine + Thiamin diphosphate. Reaction R03270.
3. [Dihydrolipoyllysine-residue acetyltransferase] S-acetyldihydrolipoyllysine => Acetyl-CoA + Enzyme N6-(dihydrolipoyl)lysine. Reaction R02569.
* Alternative to steps 1-3: Pyruvate => Acetyl-CoA. Pyruvate + CoA + NAD+ <=> Acetyl-CoA + CO2 + NADH + H+ (R00209, EC 1.2.1.104). Catalysed by dihydrolipoyl dehydrogenase: lpdA (H8790_00985). Alternatively: 2 Reduced ferredoxin + Acetyl-CoA + CO2 + 2 H+ <=> 2 Oxidized ferredoxin + Pyruvate + CoA (R01196, EC 1.2.7.1). Catalysed by pyruvate ferredoxin oxidoreductase alpha subunit: porA (H8790_09380); 2-oxoisovalerate/pyruvate ferredoxin oxidoreductase gamma subunit: H8790_09390; pyruvate-ferredoxin/flavodoxin oxidoreductase: nifJ (H8790_12860). Alternatively: Pyruvate + CoA + Oxidized flavodoxin <=> Acetyl-CoA + CO2 + Reduced flavodoxin (R10866, EC 1.2.8.1). Catalysed by pyruvate-ferredoxin/flavodoxin oxidoreductase: nifJ.
4. Enzyme N6-(dihydrolipoyl)lysine => Enzyme N6-(lipoyl)lysine. Enzyme N6-(dihydrolipoyl)lysine + NAD+ <=> Enzyme N6-(lipoyl)lysine + NADH + H+ (R07618, EC 1.8.1.4). Catalysed by dihydrolipoyl dehydrogenase: lpdA.

Cysteine biosynthesis, serine => cysteine (module M00021, complete in this genome)
1. L-Serine => O-Acetyl-L-serine. L-Serine + Acetyl-CoA <=> O-Acetyl-L-serine + CoA (R00586, EC 2.3.1.30). Catalysed by serine O-acetyltransferase: cysE (H8790_09310).
2. O-Acetyl-L-serine + Hydrogen sulfide => L-Cysteine. O-Acetyl-L-serine + Hydrogen sulfide <=> L-Cysteine + Acetate (R00897, EC 2.5.1.47). Catalysed by cysteine synthase: cysK (H8790_04215), cysK (H8790_10505).

Glycolysis, core module involving three-carbon compounds (module M00002, partly present)
1. Glycerone phosphate <=> D-Glyceraldehyde 3-phosphate. D-Glyceraldehyde 3-phosphate <=> Glycerone phosphate (R01015, EC 5.3.1.1). Catalysed by triosephosphate isomerase (TIM): H8790_11095.
2. D-Glyceraldehyde 3-phosphate <=> 3-Phospho-D-glyceroyl phosphate. D-Glyceraldehyde 3-phosphate + Orthophosphate + NAD+ <=> 3-Phospho-D-glyceroyl phosphate + NADH + H+ (R01061, EC 1.2.1.12). Catalysed by glyceraldehyde 3-phosphate dehydrogenase (phosphorylating): gap (H8790_11800), gap (H8790_13770).
3. 3-Phospho-D-glyceroyl phosphate <=> 3-Phospho-D-glycerate. Reaction R01512.
4. 3-Phospho-D-glycerate <=> 2-Phospho-D-glycerate. 2-Phospho-D-glycerate <=> 3-Phospho-D-glycerate (R01518, EC 5.4.2.12). Catalysed by 2,3-bisphosphoglycerate-independent phosphoglycerate mutase: apgM (H8790_05510).
5. 2-Phospho-D-glycerate <=> Phosphoenolpyruvate. Reaction R00658.
6. Phosphoenolpyruvate => Pyruvate. ATP + Pyruvate <=> ADP + Phosphoenolpyruvate (R00200, EC 2.7.1.40). Catalysed by pyruvate kinase: pyk (H8790_09080).

Glycine cleavage system (module M00621, partly present)
1. Glycine + Lipoylprotein <=> [Protein]-S8-aminomethyldihydrolipoyllysine + CO2 (R03425, EC 1.4.4.2). Catalysed by glycine cleavage system P protein (glycine dehydrogenase) subunit 1: gcvPA (H8790_00635), gcvPA (H8790_02885), gcvPA (H8790_07735), gcvPA (H8790_08455), gcvPA (H8790_11170).
2. [Protein]-S8-aminomethyldihydrolipoyllysine + Tetrahydrofolate <=> Dihydrolipoylprotein + 5,10-Methylenetetrahydrofolate + Ammonia (R04125, EC 2.1.2.10). Catalysed by glycine cleavage system T protein (aminomethyltransferase): gcvT (H8790_02895).
3. Dihydrolipoylprotein => Lipoylprotein. Dihydrolipoylprotein + NAD+ <=> Lipoylprotein + NADH + H+ (R03815, EC 1.8.1.4). Catalysed by dihydrolipoyl dehydrogenase: lpdA.
4. From the substrate of step 2: Glycine + Tetrahydrofolate => Ammonia + 5,10-Methylenetetrahydrofolate. Glycine + Tetrahydrofolate + NAD+ <=> 5,10-Methylenetetrahydrofolate + Ammonia + CO2 + NADH + H+ (R01221, EC 1.4.1.27). Catalysed by glycine cleavage system P protein (glycine dehydrogenase) subunit 1: gcvPA; dihydrolipoyl dehydrogenase: lpdA; glycine cleavage system T protein (aminomethyltransferase): gcvT; glycine cleavage system H protein: gcvH (H8790_02890).

Serine biosynthesis, glycerate-3P => serine (module M00020, partly present)
1. 3-Phospho-D-glycerate => 3-Phosphonooxypyruvate. 3-Phospho-D-glycerate + NAD+ <=> 3-Phosphonooxypyruvate + NADH + H+ (R01513, EC 1.1.1.95). Catalysed by D-3-phosphoglycerate dehydrogenase / 2-oxoglutarate reductase: H8790_04705.
2. 3-Phosphonooxypyruvate => O-Phospho-L-serine. O-Phospho-L-serine + 2-Oxoglutarate <=> 3-Phosphonooxypyruvate + L-Glutamate (R04173, EC 2.6.1.52). Catalysed by phosphoserine aminotransferase: serC (H8790_07845).
3. O-Phospho-L-serine => L-Serine. Reaction R00582.

Further reactions
* Acetyl-CoA => Malonyl-CoA. ATP + Acetyl-CoA + HCO3- <=> ADP + Orthophosphate + Malonyl-CoA (R00742, EC 6.4.1.2). Catalysed by acetyl-CoA carboxylase, biotin carboxylase subunit: accC (H8790_08160); acetyl-CoA carboxylase biotin carboxyl carrier protein: H8790_08155.
* Fumarate <=> (S)-Malate. (S)-Malate <=> Fumarate + H2O (R01082, EC 4.2.1.2). Catalysed by fumarate hydratase, class II: fumC (H8790_00005).
* Crotonoyl-CoA <=> (S)-3-Hydroxybutanoyl-CoA. (S)-3-Hydroxybutanoyl-CoA <=> Crotonoyl-CoA + H2O (R03026, EC 4.2.1.150). Catalysed by short-chain-enoyl-CoA hydratase: H8790_06970.
* D-Glyceraldehyde 3-phosphate + Glycerone phosphate <=> D-Fructose 1,6-bisphosphate. D-Fructose 1,6-bisphosphate <=> Glycerone phosphate + D-Glyceraldehyde 3-phosphate (R01068, EC 4.1.2.13). Catalysed by fructose-bisphosphate aldolase, class II: fba (H8790_06175).
* D-Erythrose 4-phosphate + Glycerone phosphate => Sedoheptulose 1,7-bisphosphate. Sedoheptulose 1,7-bisphosphate <=> Glycerone phosphate + D-Erythrose 4-phosphate (R01829, EC 4.1.2.13). Catalysed by fructose-bisphosphate aldolase, class II: fba.
* D-Ribose 5-phosphate <=> D-Ribulose 5-phosphate (R01056, EC 5.3.1.6). Catalysed by ribose 5-phosphate isomerase B: rpiB (H8790_13100).
* Acetyl phosphate <=> Acetyl-CoA. Acetyl-CoA + Orthophosphate <=> CoA + Acetyl phosphate (R00230, EC 2.3.1.8). Catalysed by phosphate acetyltransferase: pta (H8790_12585).
* 10-Formyltetrahydrofolate => 5,10-Methenyltetrahydrofolate. 5,10-Methenyltetrahydrofolate + H2O <=> 10-Formyltetrahydrofolate + H+ (R01655, EC 3.5.4.9). Catalysed by methylenetetrahydrofolate dehydrogenase (NADP+) / methenyltetrahydrofolate cyclohydrolase: folD (H8790_07135).
* 5,10-Methenyltetrahydrofolate => 5,10-Methylenetetrahydrofolate. 5,10-Methylenetetrahydrofolate + NADP+ <=> 5,10-Methenyltetrahydrofolate + NADPH (R01220, EC 1.5.1.5). Catalysed by methylenetetrahydrofolate dehydrogenase (NADP+) / methenyltetrahydrofolate cyclohydrolase: folD.
* 2-Oxoglutarate => Succinyl-CoA. 2-Oxoglutarate + CoA + NAD+ <=> Succinyl-CoA + CO2 + NADH + H+ (R08549, EC 1.2.1.105). Catalysed by dihydrolipoyl dehydrogenase: lpdA.

Modules complete in this genome
* Cysteine biosynthesis, serine => cysteine (M00021)
* Phosphate acetyltransferase-acetate kinase pathway, acetyl-CoA => acetate (M00579)
* Pyruvate oxidation, pyruvate => acetyl-CoA (M00307)
